Cell wall biosynthesis in Streptomyces coelicolor A3(2)
Subsystem of iKS1317_legacy (sulheim/iKS1317), a genome-scale metabolic model of Streptomyces coelicolor A3(2). It holds 7 reactions and 9 genes.
The model file names no subsystems; reactions are grouped by the subsystem or pathway that their identifiers have in BiGG, VMH, KEGG or MetaCyc, so a group may be only a fragment of its pathway.

- H2O + two disacharide linked murein units, pentapeptide crosslinked tetrapeptide (A2pm->D-ala) (middle of chain) → D-Alanine + two disacharide linked murein units, tetrapeptide corsslinked tetrapeptide (A2pm->D-ala) (middle of chain) in the cytoplasm. murein D,D-carboxypeptidase (murein5px4p), encoded by SCO2090 or SCO2608 or SCO3408 or SCO3811 or SCO4439 or SCO4847 or SCO6131 or SCO7050 or SCO7521.
- H2O + two disacharide linked murein units, tetrapeptide corsslinked tetrapeptide (A2pm->D-ala) (middle of chain) → two linked disacharide tetrapeptide murein units (uncrosslinked, middle of chain) in the cytoplasm. murein D,D-endopeptidase (murein4px4p), encoded by SCO6131 or SCO4439.
- H2O + two disacharide linked murein units, tripeptide crosslinked tetrapeptide (A2pm->D-ala) (middle of chain) → two linked disacharide tetrapeptide and tripeptide murein units (uncrosslinked, middle of chain) in the cytoplasm. murein D,D-endopeptidase (murein3px4p), encoded by SCO6131 or SCO4439.
- H2O + two disacharide linked murein units, pentapeptide crosslinked tetrapeptide (A2pm->D-ala) (middle of chain) → two linked disacharide pentapeptide and tetrapeptide murein units (uncrosslinked, middle of chain) in the cytoplasm. murein D,D-endopeptidase (murein5px4p), encoded by SCO6131 or SCO4439.
- H2O + two linked disacharide pentapeptide and tetrapeptide murein units (uncrosslinked, middle of chain) → D-Alanine + two linked disacharide tetrapeptide murein units (uncrosslinked, middle of chain) in the cytoplasm. murein D,D-carboxypeptidase (murein5p4p), encoded by SCO2090 or SCO2608 or SCO3408 or SCO3811 or SCO4439 or SCO4847 or SCO6131 or SCO7050 or SCO7521.
- H2O + three disacharide linked murein units (tetrapeptide crosslinked tetrapeptide (A2pm->D-ala) & tetrapeptide corsslinked tetrapeptide (A2pm->D-ala)) (middle of chain) → three disacharide linked murein units (tetrapeptide crosslinked tetrapeptide (A2pm->D-ala), one uncrosslinked tetrapaptide) (middle of chain) in the cytoplasm. murein D,D-endopeptidase (murein4px4px4p), encoded by SCO6131 or SCO4439.
- 2 H2O + UDP-N-acetyl-D-glucosamine → 2 H+ + Phosphate + N-Acetyl-D-glucosamine + UMP in the cytoplasm. Tag O reaction for initiation of teichoic acid, no gene assigned.